One subsystem of AGORA2 Bacillus cereus Rock4 2, a genome-scale metabolic model of Bacillus cereus Rock4 2, version 2.01: 5 reactions and 10 genes.

- GTP + Water => 7,8-dihydroneopterin 3-triphosphate(4-) + Formate + proton in the cytosol. GTP Cyclohydrolase I (EC 3.5.4.16), encoded by BCERE0023_RS07410 or (BCERE0023_RS14355 or WP_000504393.1).
- 7,8-dihydroneopterin 3-triphosphate(4-) => 6-pyruvoyl-5,6,7,8-tetrahydropterin + triphosphate(5-) in the cytosol. 6-Pyruvoyltetrahydropterin Synthase (EC 4.2.3.12), encoded by WP_000368414.1.
- 4a-hydroxytetrahydrobiopterin => 6,7-dihydrobiopterin + Water in the cytosol. Tetrahydrobiopterin-4A-Carbinolamine Dehydratase, encoded by BCERE0023_RS21720 or WP_000979538.1.
- 6,7-dihydrobiopterin + proton + Nicotinamide adenine dinucleotide - reduced => Nicotinamide adenine dinucleotide + 5,6,7,8-tetrahydrobiopterin in the cytosol. 6, 7-Dihydropteridine Reductase (EC 1.5.1.34), encoded by WP_001170957.1 or WP_033668340.1 or BCERE0023_RS16020 or BCERE0023_RS14425.
- 6,7-dihydrobiopterin + proton + Nicotinamide adenine dinucleotide phosphate - reduced => Nicotinamide adenine dinucleotide phosphate + 5,6,7,8-tetrahydrobiopterin in the cytosol. NADPH:6, 7-Dihydropteridine Oxidoreductase Ec:1.5.1.34, encoded by BCERE0023_RS16020 or BCERE0023_RS14425 or WP_001170957.1 or WP_033668340.1.

Genes: WP_001170957.1, WP_033668340.1, BCERE0023_RS16020, BCERE0023_RS14425, BCERE0023_RS07410, BCERE0023_RS14355, WP_000504393.1, WP_000368414.1, BCERE0023_RS21720, WP_000979538.1

Subsystem: Tetrahydrobiopterin metabolism